Phosphatidylethanolamine Biosynthesis PE(20:0/20:3(8Z,11Z,14Z)) (SMP0015419, PW016291)

Organism: Homo sapiens
Category: Metabolite Pathway / Metabolic

Summary:
Phosphatidylethanolamines (PE) are a class of phospholipids that incorporate a phosphoric acid headgroup into a diacylglycerol backbone. They are the second most abundant phospholipid in eukaryotic cell membranes, and contrary to phosphatidylcholine, it is concentrated with phosphatidylserine in the cell membrane's inner leaflet. In Homo sapiens, there exist two phosphatidylethanolamine biosynthesis pathways. In the visualization, all enzymes that are dark green in colour are membrane-localized. The first pathway synthesizes phosphatidylethanolamine from ethanolamine via the Kennedy pathway. First, the cytosol-localized enzyme choline/ethanolamine kinase catalyzes the conversion of choline into phosphocholine. Second, choline-phosphate cytidylyltransferase, localized to the endoplasmic reticulum membrane, catalyzes the conversion of phosphocholine to CDP-choline. Last, choline/ethanolaminephosphotransferase catalyzes phosphatidylcholine biosynthesis from CDP-choline. It requires either magnesium or manganese ions as cofactors. Phosphatidylethanolamine is also synthesized from phosphatidylserine at the mitochondrial inner membrane by phosphatidylserine decarboxylase. Phosphatidylserine, itself, is synthesized using a base-exchange reaction with phosphatidylcholine. This reaction is catalyzed by phosphatidylserine synthase which is located in the endoplasmic reticulum membrane.

Proteins:
Phosphatidylserine synthase 1 (PTDSS1, P48651); Phosphatidylserine decarboxylase proenzyme (PISD, Q9UG56); Ethanolamine-phosphate cytidylyltransferase (PCYT2, Q99447); Choline/ethanolaminephosphotransferase 1 (CEPT1, Q9Y6K0); Choline kinase alpha (CHKA, P35790)

Metabolites:
Adenosine diphosphate; Adenosine triphosphate; CDP-Ethanolamine; Carbon dioxide; Choline; Cytidine monophosphate; Cytidine triphosphate; DG(20:0/20:3(8Z,11Z,14Z)/0:0); Ethanolamine; Hydrogen Ion; L-Serine; O-Phosphoethanolamine; PC(20:0/20:3(8Z,11Z,14Z)); PE(20:0/20:3(8Z,11Z,14Z)); PS(20:0/20:3(8Z,11Z,14Z)); Pyrophosphate

Steps:
1. L-Serine + PC(20:0/20:3(8Z,11Z,14Z)) => PS(20:0/20:3(8Z,11Z,14Z)) + Choline; catalyst: Phosphatidylserine synthase 1 (PTDSS1); EC 2.7.8.-
2. PS(20:0/20:3(8Z,11Z,14Z)) => Carbon dioxide + PE(20:0/20:3(8Z,11Z,14Z)); catalyst: Phosphatidylserine decarboxylase proenzyme (PISD)
3. Ethanolamine + Adenosine triphosphate => Adenosine diphosphate + Hydrogen Ion + O-Phosphoethanolamine; catalyst: Choline kinase alpha (CHKA); EC 2.7.1.82
4. Cytidine triphosphate + O-Phosphoethanolamine => CDP-Ethanolamine + Pyrophosphate; catalyst: Ethanolamine-phosphate cytidylyltransferase (PCYT2); EC 2.7.7.14
5. DG(20:0/20:3(8Z,11Z,14Z)/0:0) + CDP-Ethanolamine => Cytidine monophosphate + PE(20:0/20:3(8Z,11Z,14Z)); catalyst: Choline/ethanolaminephosphotransferase 1 (CEPT1)

Linked pathways:
Phosphatidylcholine Biosynthesis via PC(20:0/20:3(8Z,11Z,14Z))

References:
PMID 22791820, PMID 10893425, PMID 19915674, PMID 1618328, PMID 16554811, PMID 15489334, PMID 9083101, PMID 14702039